Nicotinate and nicotinamide metabolism - Escherichia coli B REL606
KEGG pathway ebr00760
Organism: Escherichia coli B REL606 (Prokaryotes > Bacteria > Enterobacteria > Escherichia)
Projected from a reference pathway through KEGG orthologs, so not all of it need apply to this organism.
Class: Metabolism > Metabolism of cofactors and vitamins

NAD biosynthesis, aspartate => quinolinate => NAD (module M00115, complete in this genome)
1. L-Aspartate => Iminoaspartate. L-Aspartate + Oxygen <=> Iminoaspartate + Hydrogen peroxide (R00481, EC 1.4.3.16). Catalysed by L-aspartate oxidase: nadB (ECB_02468).
2. Iminoaspartate => Quinolinate. Quinolinate + 2 H2O + Orthophosphate <=> Iminoaspartate + Glycerone phosphate (R04292, EC 2.5.1.72). Catalysed by quinolinate synthase: nadA (ECB_00703).
3. Quinolinate => Nicotinate D-ribonucleotide. Nicotinate D-ribonucleotide + Diphosphate + CO2 <=> Quinolinate + 5-Phospho-alpha-D-ribose 1-diphosphate (R03348, EC 2.4.2.19). Catalysed by nicotinate-nucleotide pyrophosphorylase (carboxylating): nadC (ECB_00108).
4. Nicotinate D-ribonucleotide <=> Deamino-NAD+. ATP + Nicotinate D-ribonucleotide <=> Diphosphate + Deamino-NAD+ (R03005, EC 2.7.7.1, 2.7.7.18). Catalysed by nicotinate-nucleotide adenylyltransferase: nadD (ECB_00608); HTH-type transcriptional regulator, transcriptional repressor of NAD biosynthesis genes: nadR (ECB_04266).
5. Deamino-NAD+ => NAD+. ATP + Deamino-NAD+ + Ammonia <=> AMP + Diphosphate + NAD+ (R00189, EC 6.3.1.5). Catalysed by NAD+ synthase: nadE (ECB_01709).

Further reactions
- Succinate semialdehyde => Succinate. Succinate semialdehyde + NAD+ + H2O <=> Succinate + NADH + H+ (R00713, EC 1.2.1.16, 1.2.1.24). Catalysed by succinate-semialdehyde dehydrogenase / glutarate-semialdehyde dehydrogenase: gabD (ECB_02517); succinate-semialdehyde dehydrogenase: yneI (ECB_01482).
- Succinate semialdehyde => Succinate. Succinate semialdehyde + NADP+ + H2O <=> Succinate + NADPH + H+ (R00714, EC 1.2.1.16, 1.2.1.79). Catalysed by succinate-semialdehyde dehydrogenase / glutarate-semialdehyde dehydrogenase: gabD; succinate-semialdehyde dehydrogenase: yneI.
- Nicotinate D-ribonucleotide <=> Nicotinate. Nicotinate D-ribonucleotide + Diphosphate + ADP + Orthophosphate <=> Nicotinate + 5-Phospho-alpha-D-ribose 1-diphosphate + ATP + H2O + H+ (R01724, EC 6.3.4.21). Catalysed by nicotinate phosphoribosyltransferase: pncB (ECB_00935).
- Nicotinate D-ribonucleotide => Nicotinate D-ribonucleoside. Nicotinate D-ribonucleotide + H2O <=> Nicotinate D-ribonucleoside + Orthophosphate (R03346, EC 3.1.3.5). Catalysed by 5'-nucleotidase: nagD (ECB_00632); 5'/3'-nucleotidase: surE (ECB_02594); 5'-nucleotidase / UDP-sugar diphosphatase: ushA (ECB_00431).
- Nicotinate D-ribonucleoside <=> Nicotinate. Nicotinate D-ribonucleoside + Orthophosphate <=> Nicotinate + alpha-D-Ribose 1-phosphate + H+ (R02295, EC 2.4.2.1). Catalysed by purine-nucleoside phosphorylase: deoD (ECB_04260).
- Deamino-NAD+ => Nicotinate D-ribonucleotide. Deamino-NAD+ + H2O <=> AMP + Nicotinate D-ribonucleotide (R03004, EC 3.6.1.22, 3.6.1.9). Catalysed by NAD+ diphosphatase: nudC (ECB_03873); nucleoside triphosphate diphosphatase: mazG (ECB_02626).
- Nicotinamide => Nicotinate. Nicotinamide + H2O <=> Nicotinate + Ammonia (R01268, EC 3.5.1.19). Catalysed by nicotinamidase/pyrazinamidase: pncA (ECB_01737).
- NAD+ => Nicotinamide D-ribonucleotide. NAD+ + H2O <=> AMP + Nicotinamide D-ribonucleotide (R00103, EC 3.6.1.22, 3.6.1.9). Catalysed by NAD+ diphosphatase: nudC; nucleoside triphosphate diphosphatase: mazG.
- Nicotinamide D-ribonucleotide <=> NAD+. ATP + Nicotinamide D-ribonucleotide <=> Diphosphate + NAD+ (R00137, EC 2.7.7.1, 2.7.7.18). Catalysed by nicotinate-nucleotide adenylyltransferase: nadD; HTH-type transcriptional regulator, transcriptional repressor of NAD biosynthesis genes: nadR.
- NAD+ => NADP+. ATP + NAD+ <=> ADP + NADP+ (R00104, EC 2.7.1.23). Catalysed by NAD+ kinase: ppnK (ECB_02503).
- NAD+ <=> NADP+. NADPH + NAD+ <=> NADP+ + NADH (R00112, EC 1.6.1.1). Catalysed by NAD(P) transhydrogenase: udhA (ECB_03847).
- NAD+ => Nicotinamide. NAD+ + Histone N6-acetyl-L-lysine + H2O <=> Nicotinamide + Histone-L-lysine + O-Acetyl-ADP-ribose + H+ (R10633, EC 2.3.1.286). Catalysed by NAD-dependent protein deacetylase/lipoamidase: cobB (ECB_01118).
- NAD+ => Nicotinamide. NAD+ + Protein N6-acetyl-L-lysine + H2O <=> Nicotinamide + Protein lysine + O-Acetyl-ADP-ribose + H+ (R10634, EC 2.3.1.286). Catalysed by NAD-dependent protein deacetylase/lipoamidase: cobB.
- NAD+ <=> NADP+. NADPH + NAD+ + H+ <=> NADP+ + NADH + H+ (R13176, EC 7.1.1.1). Catalysed by proton-translocating NAD(P)+ transhydrogenase subunit alpha: pntA (ECB_01572); proton-translocating NAD(P)+ transhydrogenase subunit beta: pntB (ECB_01571).
- Nicotinamide D-ribonucleotide => Nicotinate D-ribonucleotide. Nicotinamide D-ribonucleotide + H2O <=> Nicotinate D-ribonucleotide + Ammonia (R02322, EC 3.5.1.42). Catalysed by nicotinamide-nucleotide amidase: ygaD (ECB_02550).
- Nicotinamide D-ribonucleotide => Nicotinamide-beta-riboside. Nicotinamide D-ribonucleotide + H2O <=> Nicotinamide-beta-riboside + Orthophosphate (R02323, EC 3.1.3.5). Catalysed by 5'-nucleotidase: nagD; 5'/3'-nucleotidase: surE; 5'-nucleotidase / UDP-sugar diphosphatase: ushA.
- Nicotinamide-beta-riboside <=> Nicotinamide. Nicotinamide-beta-riboside + Orthophosphate <=> Nicotinamide + alpha-D-Ribose 1-phosphate (R02294, EC 2.4.2.1). Catalysed by purine-nucleoside phosphorylase: deoD.
- Nicotinamide-beta-riboside => Nicotinamide D-ribonucleotide. ATP + Nicotinamide-beta-riboside <=> ADP + Nicotinamide D-ribonucleotide (R02324, EC 2.7.1.22). Catalysed by HTH-type transcriptional regulator, transcriptional repressor of NAD biosynthesis genes: nadR.

Modules complete in this genome
- NAD biosynthesis, aspartate => quinolinate => NAD (M00115)
